Glyoxylate and dicarboxylate metabolism in Faecalibacterium prausnitzii
Subsystem of Faecalibacterium_prausnitzii_A2-165_SEED_model (Waschina/gapseqEval), a genome-scale metabolic model of Faecalibacterium prausnitzii. It holds 7 reactions and 9 genes.
The model file names no subsystems; reactions are grouped by the subsystem or pathway that their identifiers have in BiGG, VMH, KEGG or MetaCyc, so a group may be only a fragment of its pathway.

- (R)-3-Hydroxybutanoyl-CoA <=> H2O + Crotonyl-CoA in the cytosol_0. (3R)-3-Hydroxybutanoyl-CoA hydro-lyase (EC 4.2.1.55), encoded by fig|411483.3.peg.1550.
- Tartrate => H2O + Oxaloacetate in the cytosol_0. R tartrate hydro lyase oxaloacetate forming (EC 4.2.1.32), encoded by fig|411483.3.peg.2736 or fig|411483.3.peg.2737.
- ATP + CoA + Oxalate <=> PPi + AMP + Oxalyl-CoA in the cytosol_0. Oxalate:CoA ligase (AMP-forming) (EC 6.2.1.8), encoded by fig|411483.3.peg.2288.
- NAD + Glycine + Tetrahydrofolate <=> NADH + CO2 + NH3 + 5-10-Methylenetetrahydrofolate in the cytosol_0. glycine synthase (EC 1.4.4.2, 1.8.1.4, 2.1.2.10), encoded by fig|411483.3.peg.1369.
- 4-Hydroxy-2-oxoglutarate <=> Pyruvate + Glyoxalate in the cytosol_0. 4 hydroxy 2 oxoglutarate glyoxylate lyase pyruvate forming (EC 4.1.3.16, 4.1.3.42), encoded by (fig|411483.3.peg.684 and fig|411483.3.peg.684) or fig|411483.3.peg.684.
- H2O + 2-Phosphoglycolate => Phosphate + Glycolate in the cytosol_0. 2-Phosphoglycolate phosphohydrolase (EC 3.1.3.18), encoded by fig|411483.3.peg.1089 or fig|411483.3.peg.243.
- NAD + 1,2-Ethanediol <=> NADH + H+ + Glycolaldehyde in the cytosol_0. 1 2 Ethanediol NAD plus oxidoreductase (EC 1.1.1.77), encoded by fig|411483.3.peg.1252.

Genes: fig|411483.3.peg.1550, fig|411483.3.peg.2736, fig|411483.3.peg.2737, fig|411483.3.peg.2288, fig|411483.3.peg.1369, fig|411483.3.peg.684, fig|411483.3.peg.1089, fig|411483.3.peg.243, fig|411483.3.peg.1252